De Novo Triacylglycerol Biosynthesis TG(14:1(9Z)/18:1(11Z)/22:6(4Z,7Z,10Z,13Z,16Z,19Z)) (SMP0088500, PW089519)

Organism: Rattus norvegicus
Category: Metabolic

Description
A triglyceride (TG, triacylglycerol, TAG, or triacylglyceride) is an ester derived from glycerol and three fatty acids. Triglycerides are the main constituents of body fat in humans and other animals, as well as vegetable fat. They are also present in the blood to enable the bidirectional transference of adipose fat and blood glucose from the liver, and are a major component of human skin oils (Wikipedia). De novo biosynthesis of triglycerides is also known as the phosphatidic acid pathway, and it is mainly associated with the liver and adipose tissue. All membrane-localized enzymes are coloured dark green in the image. First, dihydroxyacetone phosphate (or glycerone phosphate) from glycolysis is used by the cytosolic enzyme glycerol-3-phosphate dehydrogenase [NAD(+)] to synthesize sn-glycerol 3-phosphate. Second, the mitochondrial outer membrane enzyme glycerol-3-phosphate acyltransferase esterifies an acyl-group to the sn-1 position of sn-glycerol 3-phosphate to form 1-acyl-sn-glycerol 3-phosphate (lysophosphatidic acid or LPA). The next three steps are localized to the endoplasmic reticulum membrane. The enzyme 1-acyl-sn-glycerol-3-phosphate acyltransferase converts LPA into phosphatidic acid (1,2-diacyl-sn-glycerol 3-phosphate) by esterifying an acyl-group to the sn-2 position of the glycerol backbone. Next, magnesium-dependent phosphatidate phosphatase catalyzes the conversion of phosphatidic acid into diacylglycerol. Last, the enzyme diacylglycerol O-acyltransferase synthesizes triacylglycerol from diacylglycerol and a fatty acyl-CoA.

Reactions and transport
1. NADH + Dihydroxyacetone phosphate + Hydrogen Ion => NAD + Glycerol 3-phosphate; catalysed by Glycerol-3-phosphate dehydrogenase [NAD(+)], cytoplasmic (Gpd1l)
2. Myristoleoyl-CoA + Glycerol 3-phosphate => Coenzyme A + LPA(14:1(9Z)/0:0); catalysed by Glycerol-3-phosphate acyltransferase 2, mitochondrial (Gpat2)
3. Transport: LPA(14:1(9Z)/0:0) [Mitochondrial Outer Membrane] => LPA(14:1(9Z)/0:0) [Endoplasmic Reticulum Membrane]
4. LPA(14:1(9Z)/0:0) + cis-Vaccenoyl-CoA => Coenzyme A + PA(14:1(9Z)/18:1(11Z)); catalysed by 1-acylglycerol-3-phosphate O-acyltransferase 1
5. Water + PA(14:1(9Z)/18:1(11Z)) => DG(14:1(9Z)/18:1(11Z)/0:0) + Phosphate; catalysed by Lipin 2
6. Docosahexaenoyl-CoA + DG(14:1(9Z)/18:1(11Z)/0:0) => TG(14:1(9Z)/18:1(11Z)/22:6(4Z,7Z,10Z,13Z,16Z,19Z)) + Coenzyme A; catalysed by Diacylglycerol O-acyltransferase (Dgat1)

Linked pathways
Glycolysis via Dihydroxyacetone phosphate

Proteins
Glycerol-3-phosphate dehydrogenase [NAD(+)] (Gpd1l, D3ZAP9); Glycerol-3-phosphate acyltransferase 2, mitochondrial (Gpat2, D3ZI76); 1-acylglycerol-3-phosphate O-acyltransferase 1; Lipin 2; Diacylglycerol O-acyltransferase 1 (Dgat1, Q9ERM3)

Metabolites
Coenzyme A; DG(14:1(9Z)/18:1(11Z)/0:0); Dihydroxyacetone phosphate; Docosahexaenoyl-CoA; Glycerol 3-phosphate; Hydrogen Ion; LPA(14:1(9Z)/0:0); Myristoleoyl-CoA; NAD; NADH; PA(14:1(9Z)/18:1(11Z)); Phosphate; TG(14:1(9Z)/18:1(11Z)/22:6(4Z,7Z,10Z,13Z,16Z,19Z)); Water; cis-Vaccenoyl-CoA